One subsystem of Genome-scale model of Yarrowia lipolytica W29 (yhong075-sketch/iyali26_gem), a genome-scale metabolic model of Yarrowia lipolytica: 11 reactions and 15 genes.

1. 3,4-dihydroxy-2-butanone-4-phosphate synthase, EC 4.1.99.12
   D-ribulose 5-phosphate => formate + 2-hydroxy-3-oxobutyl phosphate  (cytoplasm)
   Genes: YALI1_B12042g
   KEGG R07281; MetaNetX MNXR190886

2. riboflavin synthase, EC 2.5.1.78
   2-hydroxy-3-oxobutyl phosphate + 5-amino-6-(D-ribitylamino)uracil => 2 H2O + phosphate + 6,7-dimethyl-8-(1-D-ribityl)lumazine  (cytoplasm)
   Genes: YALI1_A12284g
   MetaNetX MNXR179128

3. riboflavin synthase, EC 2.5.1.9
   2 6,7-dimethyl-8-(1-D-ribityl)lumazine => riboflavin + 5-amino-6-(D-ribitylamino)uracil  (cytoplasm)
   Genes: YALI1_C01520g
   MetaNetX MNXR179128

4. riboflavin kinase, EC 2.7.1.26
   ATP + riboflavin => ADP + FMN  (cytoplasm)
   Genes: COBRAProtein603
   KEGG R00549; MetaNetX MNXR198808

5. FMN adenylyltransferase, EC 2.7.7.2
   ATP + FMN => diphosphate + FAD  (cytoplasm)
   Genes: YALI1_D33889g
   KEGG R00161; MetaNetX MNXR198814

6. acid phosphatase (secreted), EC 3.1.3.2
   FMN + H2O => phosphate + riboflavin  (extracellular)
   Genes: YALI1_C09285g or (YALI1_A12688g and COBRAProtein92 and YALI1_E38701g and COBRAProtein94 and YALI1_F30289g and YALI1_F33143g)
   KEGG R00548; MetaNetX MNXR198812

7. GTP cyclohydrolase II, EC 3.5.4.25
   3 H2O + GTP => 2 H+_p+1 + formate + 2,5-diamino-4-hydroxy-6-(5-phosphoribosylamino)pyrimidine + diphosphate  (cytoplasm)
   Genes: YALI1_E02885g
   MetaNetX MNXR198476

8. 2,5-diamino-6-ribosylamino-4(3H)-pyrimidinone 5'-phosphate reductase (NADPH), EC 1.1.1.302
   3 H+_p+1 + 2,5-diamino-4-hydroxy-6-(5-phosphoribosylamino)pyrimidine + NADPH => 2,5-diamino-6-(5-phosphono)ribitylamino-4(3H)-pyrimidinone + NADP(+)_C21H28N7O17P3  (cytoplasm)
   Genes: YALI1_D08339g
   Rhea 27278, 27279; KEGG R09376; MetaNetX MNXR112804

9. 2,5-diamino-6-ribitylamino-4(3H)-pyrimidinone 5'-phosphate deaminase, EC 3.5.4.-, 5.4.99.28
   H2O + 2,5-diamino-6-(5-phosphono)ribitylamino-4(3H)-pyrimidinone => 2 H+_p+1 + 5-amino-6-(5-phosphoribitylamino)uracil + ammonium  (cytoplasm)
   Genes: YALI1_F16069g
   MetaNetX MNXR196257

10. riboflavin kinase, EC 2.7.1.26
   ATP + riboflavin => ADP + FMN  (mitochondria)
   Genes: COBRAProtein603
   KEGG R00549; MetaNetX MNXR198808

11. FMN adenylyltransferase, EC 2.7.7.2
   ATP + FMN => diphosphate + FAD  (mitochondria)
   KEGG R00161; MetaNetX MNXR198814

Subsystem: Riboflavin metabolism